One subsystem of AGORA2 Staphylococcus aureus M0450, a genome-scale metabolic model of Staphylococcus aureus M0450, version 2.01: 14 reactions and 13 genes.

- D-ribulose 5-phosphate(2-) => 3,4-dihydroxy-2-butanone 4-phosphate + Formate + H+ in the cytosol. 3,4-Dihydroxy-2-butanone-4-phosphate synthase (EC 4.1.99.12), encoded by 1157030.3.1702_6.peg.
- 4-(1-D-Ribitylamino)-5-aminouracil + 3,4-dihydroxy-2-butanone 4-phosphate => 6,7-Dimethyl-8-(1-D-ribityl)lumazine + 2 H2O + phosphate in the cytosol. riboflavin synthase (EC 2.5.1.9), encoded by 1157030.3.1701_8.peg.
- 2 6,7-Dimethyl-8-(1-D-ribityl)lumazine => 4-(1-D-Ribitylamino)-5-aminouracil + Riboflavin in the cytosol. riboflavin synthase (EC 2.5.1.9), encoded by 1157030.3.1703_10.peg.
- ATP + Riboflavin => ADP + FMN + H+ in the cytosol. Riboflavin Kinase (EC 2.7.1.26), encoded by 1157030.3.1210_17_19.peg.
- ATP + FMN + H+ => FAD + Diphosphate in the cytosol. FMN Adenylyltransferase (EC 2.7.7.2), encoded by 1157030.3.1210_17_19.peg.
- FMN + H+ + NADH => Reduced FMN + NAD+ in the cytosol. FMN reductase (EC 1.5.1.29), encoded by U13_RS05490.
- 2,5-Diamino-6-(ribosylamino)-4-(3H)-pyrimidinone 5-phosphate + H2O + H+ => 5-Amino-6-(5-phosphoribosylamino)uracil + Ammonium in the cytosol. diaminohydroxyphosphoribosylaminopryrimidine deaminase (25drapp) (EC 3.5.4.26), encoded by 1157030.3.1704_2_5.peg.
- 5-Amino-6-(5-phosphoribosylamino)uracil + H+ + NADPH => 5-Amino-6-(5-phosphoribitylamino)uracil + NADP+ in the cytosol. 5-amino-6-(5-phosphoribosylamino)uracil reductase (EC 1.1.1.193), encoded by 1157030.3.1704_2_5.peg.
- 5-Amino-6-(5-phosphoribitylamino)uracil + H2O => 4-(1-D-Ribitylamino)-5-aminouracil + phosphate in the cytosol. pyrimidine phosphatase (EC 3.1.3.-), encoded by 1157030.3.834.peg.
- 4 Fe2+ + 4 H+ + O2 => 4 Fe3+ + 2 H2O in the cytosol. Ferroxidase (EC 1.16.3.1), encoded by U13_RS14480.
- GTP + 3 H2O => 2,5-Diamino-6-hydroxy-4-(5-phosphoribosylamino)-pyrimidine + Formate + 2 H+ + Diphosphate in the cytosol. GTP cyclohydrolase II (EC 3.5.4.25), encoded by 1157030.3.1702_6.peg.
- 2,5-Diamino-6-hydroxy-4-(5-phosphoribosylamino)-pyrimidine + H2O + H+ => 5-Amino-6-(5-phosphoribosylamino)uracil + Ammonium in the cytosol. diaminohydroxyphosphoribosylaminopyrimidine deaminase (EC 3.5.4.26), encoded by U13_RS12600 and U13_RS12600.
- ATP + GTP => AMP + Guanosine 3-diphosphate 5-triphosphate + H+ in the cytosol. GTP diphosphokinase (EC 2.7.6.5), encoded by U13_RS11955 or (U13_RS08515 or U13_RS16300).
- H2O + NMN => phosphate + N-Ribosylnicotinamide in the cytosol. 5-Nucleotidase (dTMP) (EC 3.1.3.35, 3.1.3.5, 3.1.3.89), encoded by U13_RS17435.

Subsystem: Vitamin B2 metabolism